1,6-Anhydro-N-acetylmuramic Acid Recycling (SMP0501878)

Organism: Escherichia coli S88
Category: Metabolite Pathway / Metabolic
Propagated by homology from SMP0002076

Description
Most bacteria, including Escherichia coli, are composed of murein which protects and stabilizes the cell wall. Over half of the murein is broken down by Escherichia coli and recycled for the next generation. The main muropeptide is GlcNAc-anhydro-N-acetylmuramic acid (anhMurNAc)-l-Ala-γ-d-Glu-meso-Dap-d-Ala which enters the cytoplasm by AmpG protein. The peptide is then released from the muropeptide. 1,6-Anhydro-N-acetylmuramic acid (anhMurNAc) is recycled by its conversion to N-acetylglucosamine-phosphate (GlcNAc-P). The sugar is phosphorylated by anhydro-N-acetylmuramic acid kinase (AnmK) to produce MurNAc-P. Etherase cleaves MurNAc-P to produce N-acetyl-D-glucosamine 6-phosphate. The product can undergo further degradation or be recycled into peptidoglycan monomers. The pathway's final product is a peptidoglycan biosynthesis precursor, UDP-N-acetyl-α-D-muramate. The enzyme muropeptide ligase (mpl), attaches the recovered Ala-Glu-DAP tripeptide to the precursor UDP-N-acetyl-α-D-muramate to return to the peptide to the peptidoglycan biosynthetic pathway to synthesize the cell wall.

References
PMID 8905232, PMID 9278503, PMID 16738553, PMID 20036252, PMID 2691840, PMID 2607970, PMID 9097039, PMID 9205837, PMID 9143339, PMID 16630633, PMID 2668691, PMID 8244950, PMID 8407787, PMID 8083170, PMID 6395859